trans-caffeate degradation (aerobic) in an organism or community that the file does not name
Subsystem of GCA_000011065.1 (dienerlab/2026_strain_course), a genome-scale metabolic model of an organism or community that the file does not name. It holds 6 reactions and 2 genes.

reaction | equation | compartment | EC | gene rule | PMID
4-Coumarate:CoA ligase (AMP-forming) | ATP + CoA + 4-Coumarate => H+ + AMP + PPi + 4-Coumaroyl-CoA | cytosol | 6.2.1.12 | AE015928_1_2987 | -
Caffeate:CoA ligase (AMP-forming) | ATP + CoA + Caffeate => H+ + AMP + PPi + Caffeoyl-CoA | cytosol | 6.2.1.12 | AE015928_1_2987 | -
Ferulate:CoA ligase (AMP-forming) | ATP + CoA + Ferulate => H+ + AMP + PPi + Feruloyl-CoA | cytosol | 6.2.1.34 | AE015928_1_2842 or AE015928_1_2987 | -
Sinapate:CoA ligase (AMP-forming) | ATP + CoA + Sinapate => H+ + AMP + PPi + Sinapoyl-CoA | cytosol | 6.2.1.12 | AE015928_1_2987 | -
trans-Cinnamate:CoA ligase (AMP-forming) | ATP + CoA + (E)-Cinnamate => H+ + AMP + PPi + Cinnamoyl-CoA | cytosol | 6.2.1.12 | AE015928_1_2987 | -
4-coumarate:CoA ligase (AMP-forming) | ATP + CoA + 5-Hydroxyferulate => AMP + PPi + 5-Hydroxyferuloyl-CoA | cytosol | 6.2.1.12 | AE015928_1_2987 | -

Genes: AE015928_1_2987, AE015928_1_2842